modelPP_BGL (edkerk/pcSecYeastSpecies): Transport (part 10 of 29)
Organism: Komagataella phaffii GS115
6211 reactions and 186 genes.
The model file names no subsystems; reactions are grouped by the subsystem or pathway that their identifiers have in BiGG, VMH, KEGG or MetaCyc, so a group may be only a fragment of its pathway.

2138. export PAS_chr1-4_0514 subunit from m
   PAS_chr1-4_0514_subunit [mitochondrion] -> PAS_chr1-4_0514_subunit [cytoplasm]

2139. export PAS_chr1-4_0514 subunit from m
   PAS_chr1-4_0514_subunit [mitochondrion] -> PAS_chr1-4_0514_subunit [cytoplasm]

2140. Importing PAS_chr1-4_0538 into p
   PAS_chr1-4_0538_peptide [cytoplasm] -> PAS_chr1-4_0538_peptide [peroxisome]

2141. export PAS_chr1-4_0538 subunit from p
   PAS_chr1-4_0538_subunit [peroxisome] -> PAS_chr1-4_0538_subunit [cytoplasm]

2142. export PAS_chr1-4_0538 subunit from p
   PAS_chr1-4_0538_subunit [peroxisome] -> PAS_chr1-4_0538_subunit [cytoplasm]

2143. Importing PAS_chr1-4_0558 into m
   PAS_chr1-4_0558_peptide [cytoplasm] -> PAS_chr1-4_0558_peptide [mitochondrion]

2144. export PAS_chr1-4_0558 subunit from m
   PAS_chr1-4_0558_subunit [mitochondrion] -> PAS_chr1-4_0558_subunit [cytoplasm]

2145. export PAS_chr1-4_0558 subunit from m
   PAS_chr1-4_0558_subunit [mitochondrion] -> PAS_chr1-4_0558_subunit [cytoplasm]

2146. Importing PAS_chr1-4_0570 into vm
   PAS_chr1-4_0570_peptide [cytoplasm] -> PAS_chr1-4_0570_peptide [vacuolar membrane]

2147. export PAS_chr1-4_0570 subunit from vm
   PAS_chr1-4_0570_subunit [vacuolar membrane] -> PAS_chr1-4_0570_subunit [cytoplasm]

2148. export PAS_chr1-4_0570 subunit from vm
   PAS_chr1-4_0570_subunit [vacuolar membrane] -> PAS_chr1-4_0570_subunit [cytoplasm]

2149. Importing PAS_chr1-4_0575 into m
   PAS_chr1-4_0575_peptide [cytoplasm] -> PAS_chr1-4_0575_peptide [mitochondrion]

2150. export PAS_chr1-4_0575 subunit from m
   PAS_chr1-4_0575_subunit [mitochondrion] -> PAS_chr1-4_0575_subunit [cytoplasm]

2151. export PAS_chr1-4_0575 subunit from m
   PAS_chr1-4_0575_subunit [mitochondrion] -> PAS_chr1-4_0575_subunit [cytoplasm]

2152. Importing PAS_chr1-4_0593 into m
   PAS_chr1-4_0593_peptide [cytoplasm] -> PAS_chr1-4_0593_peptide [mitochondrion]

2153. export PAS_chr1-4_0593 subunit from m
   PAS_chr1-4_0593_subunit [mitochondrion] -> PAS_chr1-4_0593_subunit [cytoplasm]

2154. export PAS_chr1-4_0593 subunit from m
   PAS_chr1-4_0593_subunit [mitochondrion] -> PAS_chr1-4_0593_subunit [cytoplasm]

2155. PAS_chr1-4_0601_Post_translation_PSTA_sec_BIP_NEFS_complex
   14 H2O [cytoplasm] + 14 ATP [cytoplasm] + PAS_chr1-4_0601_translocate_3 [cytoplasm] -> 14 H+ [cytoplasm] + 14 Phosphate [cytoplasm] + 14 ADP [cytoplasm] + PAS_chr1-4_0601 [endoplasmic reticulum]

2156. PAS_chr1-4_0601_Signal peptidase
   H2O [cytoplasm] + PAS_chr1-4_0601_translocate_3 [cytoplasm] -> PAS_chr1-4_0601 [endoplasmic reticulum] + PAS_chr1-4_0601_sp [endoplasmic reticulum]

2157. PAS_chr1-4_0601_export sp to cytosol
   PAS_chr1-4_0601_sp [endoplasmic reticulum] -> PAS_chr1-4_0601_sp [cytoplasm]

2158. PAS_chr1-4_0601_M9_Survaliancecplx formation of misfoled protein_Yos9p_Hrd1p_Hrd3p
   8 Ubiquitin_for_Transfer [cytoplasm] + PAS_chr1-4_0601_M9_misf_G5 [endoplasmic reticulum] -> 8 Ubiquitin [cytoplasm] + PAS_chr1-4_0601_M9_misf_G6 [cytoplasm]

2159. PAS chr1-4 0601 M9 ERAD sec Dsk2p Rad23p Png1p Uba1p complex
   PAS_chr1-4_0601_M9_misf_G6 [cytoplasm] -> 2 N-Acetyl-D-glucosamine 1-phosphate [cytoplasm] + 7 D-Mannose [endoplasmic reticulum] + PAS_chr1-4_0601_misfolding [cytoplasm]

2160. PAS_chr1-4_0601_M8_COPII_common_ERGLA_Sec12p_Sar1p_Sec23p_Sec24p_Erv29p COPII formation
   PAS_chr1-4_0601_M8_COP_coated [endoplasmic reticulum] -> PAS_chr1-4_0601_M8_COP_coated [cytoplasm]

2161. PAS_chr1-4_0601_M8_COPII_common_ERGLA_Ypt1p_Uso1p_bug1p_Bet3p_Bet5p_Trs20p_Trs23p_Trs31p_Trs33p COPII fusion
   H2O [cytoplasm] + GTP [cytoplasm] + PAS_chr1-4_0601_M8_COP_coated [cytoplasm] -> H+ [cytoplasm] + Phosphate [cytoplasm] + GDP [cytoplasm] + PAS_chr1-4_0601_M8 [Golgi]

2162. PAS chr1-4 0601 M8 GNG G4 mature LDSV Arf1p Sec3p Sec5p Sec6p Sec8p Sec10p Sec15p Exo70p Exo84p Sec4p Chc1p Clc1p
   H2O [cytoplasm] + GTP [cytoplasm] + PAS_chr1-4_0601_M8_GNG_G4_mature [Golgi] -> H+ [cytoplasm] + Phosphate [cytoplasm] + GDP [cytoplasm] + PAS_chr1-4_0601_folding [cell envelope]

2163. ARGt2r_no_1_fwd_complex_formation
   PAS_chr1-4_0601_folding [cell envelope] -> ARGt2r_no_1_fwd_complex [cytoplasm]

2164. ARGt2r_no_1_rvs_complex_formation
   PAS_chr1-4_0601_folding [cell envelope] -> ARGt2r_no_1_rvs_complex [cytoplasm]

2165. ASPt2r_no_2_fwd_complex_formation
   PAS_chr1-4_0601_folding [cell envelope] -> ASPt2r_no_2_fwd_complex [cytoplasm]

2166. ASPt2r_no_2_rvs_complex_formation
   PAS_chr1-4_0601_folding [cell envelope] -> ASPt2r_no_2_rvs_complex [cytoplasm]

2167. GLUt2r_no_3_fwd_complex_formation
   PAS_chr1-4_0601_folding [cell envelope] -> GLUt2r_no_3_fwd_complex [cytoplasm]

2168. GLUt2r_no_3_rvs_complex_formation
   PAS_chr1-4_0601_folding [cell envelope] -> GLUt2r_no_3_rvs_complex [cytoplasm]

2169. ORNt2r_no_2_fwd_complex_formation
   PAS_chr1-4_0601_folding [cell envelope] -> ORNt2r_no_2_fwd_complex [cytoplasm]

2170. ORNt2r_no_2_rvs_complex_formation
   PAS_chr1-4_0601_folding [cell envelope] -> ORNt2r_no_2_rvs_complex [cytoplasm]

2171. SERt2r_no_4_fwd_complex_formation
   PAS_chr1-4_0601_folding [cell envelope] -> SERt2r_no_4_fwd_complex [cytoplasm]

2172. SERt2r_no_4_rvs_complex_formation
   PAS_chr1-4_0601_folding [cell envelope] -> SERt2r_no_4_rvs_complex [cytoplasm]

2173. Importing PAS_chr1-4_0615 into m
   PAS_chr1-4_0615_peptide [cytoplasm] -> PAS_chr1-4_0615_peptide [mitochondrion]

2174. export PAS_chr1-4_0615 subunit from m
   PAS_chr1-4_0615_subunit [mitochondrion] -> PAS_chr1-4_0615_subunit [cytoplasm]

2175. export PAS_chr1-4_0615 subunit from m
   PAS_chr1-4_0615_subunit [mitochondrion] -> PAS_chr1-4_0615_subunit [cytoplasm]

2176. PAS_chr1-4_0617_Post_translation_PSTA_sec_BIP_NEFS_complex
   15 H2O [cytoplasm] + 15 ATP [cytoplasm] + PAS_chr1-4_0617_translocate_3 [cytoplasm] -> 15 H+ [cytoplasm] + 15 Phosphate [cytoplasm] + 15 ADP [cytoplasm] + PAS_chr1-4_0617 [endoplasmic reticulum]

2177. PAS_chr1-4_0617_Signal peptidase
   H2O [cytoplasm] + PAS_chr1-4_0617_translocate_3 [cytoplasm] -> PAS_chr1-4_0617 [endoplasmic reticulum] + PAS_chr1-4_0617_sp [endoplasmic reticulum]

2178. PAS_chr1-4_0617_export sp to cytosol
   PAS_chr1-4_0617_sp [endoplasmic reticulum] -> PAS_chr1-4_0617_sp [cytoplasm]

2179. PAS chr1-4 0617 M9 ERADM sec Sbh1p Sss1p Ssh1p Cdc48p Ubx2p Ufd1p Npl4p complex
   8 Ubiquitin_for_Transfer [cytoplasm] + PAS_chr1-4_0617_M9_misf_G5 [endoplasmic reticulum] -> 8 Ubiquitin [cytoplasm] + PAS_chr1-4_0617_M9_misf_G6 [cytoplasm]

2180. PAS chr1-4 0617 M9 ERAD sec Dsk2p Rad23p Png1p Uba1p complex
   PAS_chr1-4_0617_M9_misf_G6 [cytoplasm] -> 2 N-Acetyl-D-glucosamine 1-phosphate [cytoplasm] + 7 D-Mannose [endoplasmic reticulum] + PAS_chr1-4_0617_misfolding [cytoplasm]

2181. PAS_chr1-4_0617_M8_COPII_common_ERGLA_Sec12p_Sar1p_Sec23p_Sec24p_Erv29p COPII formation
   PAS_chr1-4_0617_M8_COP_coated [endoplasmic reticulum] -> PAS_chr1-4_0617_M8_COP_coated [cytoplasm]

2182. PAS_chr1-4_0617_M8_COPII_common_ERGLA_Ypt1p_Uso1p_bug1p_Bet3p_Bet5p_Trs20p_Trs23p_Trs31p_Trs33p COPII fusion
   H2O [cytoplasm] + GTP [cytoplasm] + PAS_chr1-4_0617_M8_COP_coated [cytoplasm] -> H+ [cytoplasm] + Phosphate [cytoplasm] + GDP [cytoplasm] + PAS_chr1-4_0617_M8 [Golgi]

2183. PAS chr1-4 0617 M8 GNG G4 mature GLER COPI formation Arf1p Gea2p Rer1p Erd2p Cop1p Sec26p Sec27p Sec21p Ret2p Sec28p Ret3p
   2 H2O [cytoplasm] + 2 GTP [cytoplasm] + PAS_chr1-4_0617_M8_GNG_G4_mature [Golgi] -> 2 H+ [cytoplasm] + 2 Phosphate [cytoplasm] + 2 GDP [cytoplasm] + PAS_chr1-4_0617_M8_GNG_G4_mature_COPI_G1 [cytoplasm]

2184. PAS chr1-4 0617 M8 GNG G4 mature GLER COPI uncoating and fission Rer1p Ret2p Cop1p Sec27p Sec21p Bet1p
   PAS_chr1-4_0617_M8_GNG_G4_mature_COPI_G1 [cytoplasm] -> PAS_chr1-4_0617_mature [endoplasmic reticulum]

2185. PAS_chr1-4_0617_M8_GNG_G4_mature_GLER3_final demand
   PAS_chr1-4_0617_mature [endoplasmic reticulum] -> PAS_chr1-4_0617_folding [endoplasmic reticulum membrane]

2186. PI34BP4P_PP_no_1_fwd_complex_formation
   PAS_chr1-4_0617_folding [endoplasmic reticulum membrane] -> PI34BP4P_PP_no_1_fwd_complex [cytoplasm]

2187. PI35BP5P_PP_no_1_fwd_complex_formation
   PAS_chr1-4_0617_folding [endoplasmic reticulum membrane] -> PI35BP5P_PP_no_1_fwd_complex [cytoplasm]

2188. PI4PP_no_1_fwd_complex_formation
   PAS_chr1-4_0617_folding [endoplasmic reticulum membrane] -> PI4PP_no_1_fwd_complex [cytoplasm]

2189. PI1456PP_no_1_fwd_complex_formation
   PAS_chr1-4_0617_folding [endoplasmic reticulum membrane] -> PI1456PP_no_1_fwd_complex [cytoplasm]

2190. PAS_chr1-4_0619_Post_translation_PSTA_sec_BIP_NEFS_complex
   38 H2O [cytoplasm] + 38 ATP [cytoplasm] + PAS_chr1-4_0619_translocate_3 [cytoplasm] -> 38 H+ [cytoplasm] + 38 Phosphate [cytoplasm] + 38 ADP [cytoplasm] + PAS_chr1-4_0619 [endoplasmic reticulum]

2191. PAS_chr1-4_0619_Signal peptidase
   H2O [cytoplasm] + PAS_chr1-4_0619_translocate_3 [cytoplasm] -> PAS_chr1-4_0619 [endoplasmic reticulum] + PAS_chr1-4_0619_sp [endoplasmic reticulum]

2192. PAS_chr1-4_0619_export sp to cytosol
   PAS_chr1-4_0619_sp [endoplasmic reticulum] -> PAS_chr1-4_0619_sp [cytoplasm]

2193. PAS_chr1-4_0619_M9_Survaliancecplx formation of misfoled protein_Yos9p_Hrd1p_Hrd3p
   8 Ubiquitin_for_Transfer [cytoplasm] + PAS_chr1-4_0619_M9_misf_G5 [endoplasmic reticulum] -> 8 Ubiquitin [cytoplasm] + PAS_chr1-4_0619_M9_misf_G6 [cytoplasm]

2194. PAS chr1-4 0619 M9 ERAD sec Dsk2p Rad23p Png1p Uba1p complex
   PAS_chr1-4_0619_M9_misf_G6 [cytoplasm] -> 4 N-Acetyl-D-glucosamine 1-phosphate [cytoplasm] + 14 D-Mannose [endoplasmic reticulum] + PAS_chr1-4_0619_misfolding [cytoplasm]

2195. PAS_chr1-4_0619_M8_COPII_common_ERGLA_Sec12p_Sar1p_Sec23p_Sec24p_Erv29p COPII formation
   PAS_chr1-4_0619_M8_COP_coated [endoplasmic reticulum] -> PAS_chr1-4_0619_M8_COP_coated [cytoplasm]

2196. PAS_chr1-4_0619_M8_COPII_common_ERGLA_Ypt1p_Uso1p_bug1p_Bet3p_Bet5p_Trs20p_Trs23p_Trs31p_Trs33p COPII fusion
   H2O [cytoplasm] + GTP [cytoplasm] + PAS_chr1-4_0619_M8_COP_coated [cytoplasm] -> H+ [cytoplasm] + Phosphate [cytoplasm] + GDP [cytoplasm] + PAS_chr1-4_0619_M8 [Golgi]

2197. PAS chr1-4 0619 M8 GNG G4 mature LDSV Arf1p Sec3p Sec5p Sec6p Sec8p Sec10p Sec15p Exo70p Exo84p Sec4p Chc1p Clc1p
   H2O [cytoplasm] + GTP [cytoplasm] + PAS_chr1-4_0619_M8_GNG_G4_mature [Golgi] -> H+ [cytoplasm] + Phosphate [cytoplasm] + GDP [cytoplasm] + PAS_chr1-4_0619_folding [cell envelope]

2198. GTHRDabcv_no_1_fwd_complex_formation
   PAS_chr1-4_0619_folding [cell envelope] -> GTHRDabcv_no_1_fwd_complex [cytoplasm]

2199. Importing PAS_chr1-4_0632 into m
   PAS_chr1-4_0632_peptide [cytoplasm] -> PAS_chr1-4_0632_peptide [mitochondrion]

2200. export PAS_chr1-4_0632 subunit from m
   PAS_chr1-4_0632_subunit [mitochondrion] -> PAS_chr1-4_0632_subunit [cytoplasm]

2201. export PAS_chr1-4_0632 subunit from m
   PAS_chr1-4_0632_subunit [mitochondrion] -> PAS_chr1-4_0632_subunit [cytoplasm]

2202. Importing PAS_chr1-4_0645 into n
   PAS_chr1-4_0645_peptide [cytoplasm] -> PAS_chr1-4_0645_peptide [nucleus]

2203. export PAS_chr1-4_0645 subunit from n
   PAS_chr1-4_0645_subunit [nucleus] -> PAS_chr1-4_0645_subunit [cytoplasm]

2204. export PAS_chr1-4_0645 subunit from n
   PAS_chr1-4_0645_subunit [nucleus] -> PAS_chr1-4_0645_subunit [cytoplasm]

2205. Importing PAS_chr1-4_0663 into p
   PAS_chr1-4_0663_peptide [cytoplasm] -> PAS_chr1-4_0663_peptide [peroxisome]

2206. export PAS_chr1-4_0663 subunit from p
   PAS_chr1-4_0663_subunit [peroxisome] -> PAS_chr1-4_0663_subunit [cytoplasm]

2207. export PAS_chr1-4_0663 subunit from p
   PAS_chr1-4_0663_subunit [peroxisome] -> PAS_chr1-4_0663_subunit [cytoplasm]

2208. PAS_chr1-4_0673_Post_translation_PSTA_sec_BIP_NEFS_complex
   7 H2O [cytoplasm] + 7 ATP [cytoplasm] + PAS_chr1-4_0673_translocate_3 [cytoplasm] -> 7 H+ [cytoplasm] + 7 Phosphate [cytoplasm] + 7 ADP [cytoplasm] + PAS_chr1-4_0673 [endoplasmic reticulum]

2209. PAS_chr1-4_0673_Signal peptidase
   H2O [cytoplasm] + PAS_chr1-4_0673_translocate_3 [cytoplasm] -> PAS_chr1-4_0673 [endoplasmic reticulum] + PAS_chr1-4_0673_sp [endoplasmic reticulum]

2210. PAS_chr1-4_0673_export sp to cytosol
   PAS_chr1-4_0673_sp [endoplasmic reticulum] -> PAS_chr1-4_0673_sp [cytoplasm]

2211. PAS_chr1-4_0673_ERADM_sec_Sbh1p_Sss1p_Ssh1p_Cdc48p_Ubx2p_Ufd1p_Npl4p_complex
   8 Ubiquitin_for_Transfer [cytoplasm] + PAS_chr1-4_0673_misf_G5 [endoplasmic reticulum] -> 8 Ubiquitin [cytoplasm] + PAS_chr1-4_0673_misf_G6 [cytoplasm]

2212. PAS_chr1-4_0673_COPII_common_ERGLA_Sec12p_Sar1p_Sec23p_Sec24p_Erv29p COPII formation
   PAS_chr1-4_0673_COP_coated [endoplasmic reticulum] -> PAS_chr1-4_0673_COP_coated [cytoplasm]

2213. PAS_chr1-4_0673_COPII_common_ERGLA_Ypt1p_Uso1p_bug1p_Bet3p_Bet5p_Trs20p_Trs23p_Trs31p_Trs33p COPII fusion
   H2O [cytoplasm] + GTP [cytoplasm] + PAS_chr1-4_0673_COP_coated [cytoplasm] -> H+ [cytoplasm] + Phosphate [cytoplasm] + GDP [cytoplasm] + PAS_chr1-4_0673 [Golgi]

2214. PAS chr1-4 0673 mature GLER COPI formation Arf1p Gea2p Rer1p Erd2p Cop1p Sec26p Sec27p Sec21p Ret2p Sec28p Ret3p
   2 H2O [cytoplasm] + 2 GTP [cytoplasm] + PAS_chr1-4_0673_mature [Golgi] -> 2 H+ [cytoplasm] + 2 Phosphate [cytoplasm] + 2 GDP [cytoplasm] + PAS_chr1-4_0673_mature_COPI_G1 [cytoplasm]

2215. PAS chr1-4 0673 mature GLER COPI uncoating and fission Rer1p Ret2p Cop1p Sec27p Sec21p Bet1p
   PAS_chr1-4_0673_mature_COPI_G1 [cytoplasm] -> PAS_chr1-4_0673_mature [endoplasmic reticulum]

2216. PAS_chr1-4_0673_mature_GLER3_final demand
   PAS_chr1-4_0673_mature [endoplasmic reticulum] -> PAS_chr1-4_0673_folding [endoplasmic reticulum membrane]

2217. DEDOLS_no_1_fwd_complex_formation
   PAS_chr1-4_0673_folding [endoplasmic reticulum membrane] -> DEDOLS_no_1_fwd_complex [cytoplasm]

2218. DEDOLS_no_1_rvs_complex_formation
   PAS_chr1-4_0673_folding [endoplasmic reticulum membrane] -> DEDOLS_no_1_rvs_complex [cytoplasm]

2219. 3OASTO_no_1_fwd_complex_formation
   PAS_chr1-4_0673_folding [endoplasmic reticulum membrane] -> 3OASTO_no_1_fwd_complex [cytoplasm]

2220. 3OASTO_no_1_rvs_complex_formation
   PAS_chr1-4_0673_folding [endoplasmic reticulum membrane] -> 3OASTO_no_1_rvs_complex [cytoplasm]

2221. Importing PAS_chr1-4_0675 into m
   PAS_chr1-4_0675_peptide [cytoplasm] -> PAS_chr1-4_0675_peptide [mitochondrion]

2222. export PAS_chr1-4_0675 subunit from m
   PAS_chr1-4_0675_subunit [mitochondrion] -> PAS_chr1-4_0675_subunit [cytoplasm]

2223. export PAS_chr1-4_0675 subunit from m
   PAS_chr1-4_0675_subunit [mitochondrion] -> PAS_chr1-4_0675_subunit [cytoplasm]

2224. PAS_chr1-4_0685_Post_translation_PSTA_sec_BIP_NEFS_complex
   19 H2O [cytoplasm] + 19 ATP [cytoplasm] + PAS_chr1-4_0685_translocate_3 [cytoplasm] -> 19 H+ [cytoplasm] + 19 Phosphate [cytoplasm] + 19 ADP [cytoplasm] + PAS_chr1-4_0685 [endoplasmic reticulum]

2225. PAS_chr1-4_0685_Signal peptidase
   H2O [cytoplasm] + PAS_chr1-4_0685_translocate_3 [cytoplasm] -> PAS_chr1-4_0685 [endoplasmic reticulum] + PAS_chr1-4_0685_sp [endoplasmic reticulum]

2226. PAS_chr1-4_0685_export sp to cytosol
   PAS_chr1-4_0685_sp [endoplasmic reticulum] -> PAS_chr1-4_0685_sp [cytoplasm]

2227. PAS chr1-4 0685 M9 ERADM sec Sbh1p Sss1p Ssh1p Cdc48p Ubx2p Ufd1p Npl4p complex
   8 Ubiquitin_for_Transfer [cytoplasm] + PAS_chr1-4_0685_M9_misf_G5 [endoplasmic reticulum] -> 8 Ubiquitin [cytoplasm] + PAS_chr1-4_0685_M9_misf_G6 [cytoplasm]

2228. PAS chr1-4 0685 M9 ERAD sec Dsk2p Rad23p Png1p Uba1p complex
   PAS_chr1-4_0685_M9_misf_G6 [cytoplasm] -> 2 N-Acetyl-D-glucosamine 1-phosphate [cytoplasm] + 7 D-Mannose [endoplasmic reticulum] + PAS_chr1-4_0685_misfolding [cytoplasm]

2229. PAS_chr1-4_0685_M8_COPII_common_ERGLA_Sec12p_Sar1p_Sec23p_Sec24p_Erv29p COPII formation
   PAS_chr1-4_0685_M8_COP_coated [endoplasmic reticulum] -> PAS_chr1-4_0685_M8_COP_coated [cytoplasm]

2230. PAS_chr1-4_0685_M8_COPII_common_ERGLA_Ypt1p_Uso1p_bug1p_Bet3p_Bet5p_Trs20p_Trs23p_Trs31p_Trs33p COPII fusion
   H2O [cytoplasm] + GTP [cytoplasm] + PAS_chr1-4_0685_M8_COP_coated [cytoplasm] -> H+ [cytoplasm] + Phosphate [cytoplasm] + GDP [cytoplasm] + PAS_chr1-4_0685_M8 [Golgi]

2231. PAS chr1-4 0685 M8 GNG G4 mature GLER COPI formation Arf1p Gea2p Rer1p Erd2p Cop1p Sec26p Sec27p Sec21p Ret2p Sec28p Ret3p
   2 H2O [cytoplasm] + 2 GTP [cytoplasm] + PAS_chr1-4_0685_M8_GNG_G4_mature [Golgi] -> 2 H+ [cytoplasm] + 2 Phosphate [cytoplasm] + 2 GDP [cytoplasm] + PAS_chr1-4_0685_M8_GNG_G4_mature_COPI_G1 [cytoplasm]

2232. PAS chr1-4 0685 M8 GNG G4 mature GLER COPI uncoating and fission Rer1p Ret2p Cop1p Sec27p Sec21p Bet1p
   PAS_chr1-4_0685_M8_GNG_G4_mature_COPI_G1 [cytoplasm] -> PAS_chr1-4_0685_mature [endoplasmic reticulum]

2233. PAS_chr1-4_0685_M8_GNG_G4_mature_GLER3_final demand
   PAS_chr1-4_0685_mature [endoplasmic reticulum] -> PAS_chr1-4_0685_folding [endoplasmic reticulum membrane]

2234. PAS_chr1-4_0696_Post_translation_PSTA_sec_BIP_NEFS_complex
   15 H2O [cytoplasm] + 15 ATP [cytoplasm] + PAS_chr1-4_0696_translocate_3 [cytoplasm] -> 15 H+ [cytoplasm] + 15 Phosphate [cytoplasm] + 15 ADP [cytoplasm] + PAS_chr1-4_0696 [endoplasmic reticulum]

2235. PAS_chr1-4_0696_Signal peptidase
   H2O [cytoplasm] + PAS_chr1-4_0696_translocate_3 [cytoplasm] -> PAS_chr1-4_0696 [endoplasmic reticulum] + PAS_chr1-4_0696_sp [endoplasmic reticulum]

2236. PAS_chr1-4_0696_export sp to cytosol
   PAS_chr1-4_0696_sp [endoplasmic reticulum] -> PAS_chr1-4_0696_sp [cytoplasm]

2237. PAS_chr1-4_0696_M9_Survaliancecplx formation of misfoled protein_Yos9p_Hrd1p_Hrd3p
   8 Ubiquitin_for_Transfer [cytoplasm] + PAS_chr1-4_0696_M9_misf_G5 [endoplasmic reticulum] -> 8 Ubiquitin [cytoplasm] + PAS_chr1-4_0696_M9_misf_G6 [cytoplasm]

2238. PAS chr1-4 0696 M9 ERAD sec Dsk2p Rad23p Png1p Uba1p complex
   PAS_chr1-4_0696_M9_misf_G6 [cytoplasm] -> 2 N-Acetyl-D-glucosamine 1-phosphate [cytoplasm] + 7 D-Mannose [endoplasmic reticulum] + PAS_chr1-4_0696_misfolding [cytoplasm]

2239. PAS_chr1-4_0696_M8_COPII_common_ERGLA_Sec12p_Sar1p_Sec23p_Sec24p_Erv29p COPII formation
   PAS_chr1-4_0696_M8_COP_coated [endoplasmic reticulum] -> PAS_chr1-4_0696_M8_COP_coated [cytoplasm]

2240. PAS_chr1-4_0696_M8_COPII_common_ERGLA_Ypt1p_Uso1p_bug1p_Bet3p_Bet5p_Trs20p_Trs23p_Trs31p_Trs33p COPII fusion
   H2O [cytoplasm] + GTP [cytoplasm] + PAS_chr1-4_0696_M8_COP_coated [cytoplasm] -> H+ [cytoplasm] + Phosphate [cytoplasm] + GDP [cytoplasm] + PAS_chr1-4_0696_M8 [Golgi]

2241. PAS chr1-4 0696 M8 GNG G4 mature transportFromGolgiToOthercompartment
   PAS_chr1-4_0696_M8_GNG_G4_mature [Golgi] -> PAS_chr1-4_0696_folding [Golgi membrane]

2242. BMTer_no_13_fwd_complex_formation
   PAS_chr1-4_0696_folding [Golgi membrane] -> BMTer_no_13_fwd_complex [cytoplasm]

2243. GPIMTer_no_12_fwd_complex_formation
   PAS_chr1-4_0696_folding [Golgi membrane] -> GPIMTer_no_12_fwd_complex [cytoplasm]

2244. H5MTer_no_12_fwd_complex_formation
   PAS_chr1-4_0696_folding [Golgi membrane] -> H5MTer_no_12_fwd_complex [cytoplasm]

2245. H6MTer_no_13_fwd_complex_formation
   PAS_chr1-4_0696_folding [Golgi membrane] -> H6MTer_no_13_fwd_complex [cytoplasm]

2246. H6MTer_no_13_rvs_complex_formation
   PAS_chr1-4_0696_folding [Golgi membrane] -> H6MTer_no_13_rvs_complex [cytoplasm]

2247. Importing PAS_chr1-4_0703 into n
   PAS_chr1-4_0703_peptide [cytoplasm] -> PAS_chr1-4_0703_peptide [nucleus]

2248. export PAS_chr1-4_0703 subunit from n
   PAS_chr1-4_0703_subunit [nucleus] -> PAS_chr1-4_0703_subunit [cytoplasm]

2249. export PAS_chr1-4_0703 subunit from n
   PAS_chr1-4_0703_subunit [nucleus] -> PAS_chr1-4_0703_subunit [cytoplasm]

2250. PAS_chr2-1_0049_Post_translation_PSTA_sec_BIP_NEFS_complex
   15 H2O [cytoplasm] + 15 ATP [cytoplasm] + PAS_chr2-1_0049_translocate_3 [cytoplasm] -> 15 H+ [cytoplasm] + 15 Phosphate [cytoplasm] + 15 ADP [cytoplasm] + PAS_chr2-1_0049 [endoplasmic reticulum]

2251. PAS_chr2-1_0049_Signal peptidase
   H2O [cytoplasm] + PAS_chr2-1_0049_translocate_3 [cytoplasm] -> PAS_chr2-1_0049 [endoplasmic reticulum] + PAS_chr2-1_0049_sp [endoplasmic reticulum]

2252. PAS_chr2-1_0049_export sp to cytosol
   PAS_chr2-1_0049_sp [endoplasmic reticulum] -> PAS_chr2-1_0049_sp [cytoplasm]

2253. PAS_chr2-1_0049_M9_Survaliancecplx formation of misfoled protein_Yos9p_Hrd1p_Hrd3p
   8 Ubiquitin_for_Transfer [cytoplasm] + PAS_chr2-1_0049_M9_misf_G5 [endoplasmic reticulum] -> 8 Ubiquitin [cytoplasm] + PAS_chr2-1_0049_M9_misf_G6 [cytoplasm]

2254. PAS chr2-1 0049 M9 ERAD sec Dsk2p Rad23p Png1p Uba1p complex
   PAS_chr2-1_0049_M9_misf_G6 [cytoplasm] -> 2 N-Acetyl-D-glucosamine 1-phosphate [cytoplasm] + 7 D-Mannose [endoplasmic reticulum] + PAS_chr2-1_0049_misfolding [cytoplasm]

2255. PAS_chr2-1_0049_M8_COPII_common_ERGLA_Sec12p_Sar1p_Sec23p_Sec24p_Erv29p COPII formation
   PAS_chr2-1_0049_M8_COP_coated [endoplasmic reticulum] -> PAS_chr2-1_0049_M8_COP_coated [cytoplasm]

2256. PAS_chr2-1_0049_M8_COPII_common_ERGLA_Ypt1p_Uso1p_bug1p_Bet3p_Bet5p_Trs20p_Trs23p_Trs31p_Trs33p COPII fusion
   H2O [cytoplasm] + GTP [cytoplasm] + PAS_chr2-1_0049_M8_COP_coated [cytoplasm] -> H+ [cytoplasm] + Phosphate [cytoplasm] + GDP [cytoplasm] + PAS_chr2-1_0049_M8 [Golgi]

2257. PAS chr2-1 0049 M8 GNG G4 mature LDSV Arf1p Sec3p Sec5p Sec6p Sec8p Sec10p Sec15p Exo70p Exo84p Sec4p Chc1p Clc1p
   H2O [cytoplasm] + GTP [cytoplasm] + PAS_chr2-1_0049_M8_GNG_G4_mature [Golgi] -> H+ [cytoplasm] + Phosphate [cytoplasm] + GDP [cytoplasm] + PAS_chr2-1_0049_folding [cell envelope]

2258. CRNt_no_1_fwd_complex_formation
   PAS_chr2-1_0049_folding [cell envelope] -> CRNt_no_1_fwd_complex [cytoplasm]

2259. CRNt_no_1_rvs_complex_formation
   PAS_chr2-1_0049_folding [cell envelope] -> CRNt_no_1_rvs_complex [cytoplasm]

2260. PAS_chr2-1_0055_Post_translation_PSTA_sec_BIP_NEFS_complex
   18 H2O [cytoplasm] + 18 ATP [cytoplasm] + PAS_chr2-1_0055_translocate_3 [cytoplasm] -> 18 H+ [cytoplasm] + 18 Phosphate [cytoplasm] + 18 ADP [cytoplasm] + PAS_chr2-1_0055 [endoplasmic reticulum]

2261. PAS_chr2-1_0055_Signal peptidase
   H2O [cytoplasm] + PAS_chr2-1_0055_translocate_3 [cytoplasm] -> PAS_chr2-1_0055 [endoplasmic reticulum] + PAS_chr2-1_0055_sp [endoplasmic reticulum]

2262. PAS_chr2-1_0055_export sp to cytosol
   PAS_chr2-1_0055_sp [endoplasmic reticulum] -> PAS_chr2-1_0055_sp [cytoplasm]

2263. PAS_chr2-1_0055_OG_M1_Survaliancecplx formation of misfoled protein_Yos9p_Hrd1p_Hrd3p
   8 Ubiquitin_for_Transfer [cytoplasm] + PAS_chr2-1_0055_OG_M1_misf_G5 [endoplasmic reticulum] -> 8 Ubiquitin [cytoplasm] + PAS_chr2-1_0055_OG_M1_misf_G6 [cytoplasm]

2264. PAS chr2-1 0055 OG M1 ERAD sec Dsk2p Rad23p Png1p Uba1p complex
   PAS_chr2-1_0055_OG_M1_misf_G6 [cytoplasm] -> D-Mannose [endoplasmic reticulum] + PAS_chr2-1_0055_misfolding [cytoplasm]

2265. PAS_chr2-1_0055_OG_M1_COPII_common_ERGLA_Sec12p_Sar1p_Sec23p_Sec24p_Erv29p COPII formation
   PAS_chr2-1_0055_OG_M1_COP_coated [endoplasmic reticulum] -> PAS_chr2-1_0055_OG_M1_COP_coated [cytoplasm]

2266. PAS_chr2-1_0055_OG_M1_COPII_common_ERGLA_Ypt1p_Uso1p_bug1p_Bet3p_Bet5p_Trs20p_Trs23p_Trs31p_Trs33p COPII fusion
   H2O [cytoplasm] + GTP [cytoplasm] + PAS_chr2-1_0055_OG_M1_COP_coated [cytoplasm] -> H+ [cytoplasm] + Phosphate [cytoplasm] + GDP [cytoplasm] + PAS_chr2-1_0055_OG_M1 [Golgi]

2267. PAS chr2-1 0055 OG M1 GOG G1 mature LDSV Arf1p Sec3p Sec5p Sec6p Sec8p Sec10p Sec15p Exo70p Exo84p Sec4p Chc1p Clc1p
   H2O [cytoplasm] + GTP [cytoplasm] + PAS_chr2-1_0055_OG_M1_GOG_G1_mature [Golgi] -> H+ [cytoplasm] + Phosphate [cytoplasm] + GDP [cytoplasm] + PAS_chr2-1_0055_folding [cell envelope]

2268. UREA2t2_no_1_fwd_complex_formation
   PAS_chr2-1_0055_folding [cell envelope] -> UREA2t2_no_1_fwd_complex [cytoplasm]

2269. UREA2t2_no_1_rvs_complex_formation
   PAS_chr2-1_0055_folding [cell envelope] -> UREA2t2_no_1_rvs_complex [cytoplasm]

2270. UREAt_no_1_fwd_complex_formation
   PAS_chr2-1_0055_folding [cell envelope] -> UREAt_no_1_fwd_complex [cytoplasm]

2271. PAS_chr2-1_0057_Post_translation_PSTA_sec_BIP_NEFS_complex
   38 H2O [cytoplasm] + 38 ATP [cytoplasm] + PAS_chr2-1_0057_translocate_3 [cytoplasm] -> 38 H+ [cytoplasm] + 38 Phosphate [cytoplasm] + 38 ADP [cytoplasm] + PAS_chr2-1_0057 [endoplasmic reticulum]

2272. PAS_chr2-1_0057_Signal peptidase
   H2O [cytoplasm] + PAS_chr2-1_0057_translocate_3 [cytoplasm] -> PAS_chr2-1_0057 [endoplasmic reticulum] + PAS_chr2-1_0057_sp [endoplasmic reticulum]

2273. PAS_chr2-1_0057_export sp to cytosol
   PAS_chr2-1_0057_sp [endoplasmic reticulum] -> PAS_chr2-1_0057_sp [cytoplasm]

2274. PAS_chr2-1_0057_M9_Survaliancecplx formation of misfoled protein_Yos9p_Hrd1p_Hrd3p
   8 Ubiquitin_for_Transfer [cytoplasm] + PAS_chr2-1_0057_M9_misf_G5 [endoplasmic reticulum] -> 8 Ubiquitin [cytoplasm] + PAS_chr2-1_0057_M9_misf_G6 [cytoplasm]

2275. PAS chr2-1 0057 M9 ERAD sec Dsk2p Rad23p Png1p Uba1p complex
   PAS_chr2-1_0057_M9_misf_G6 [cytoplasm] -> 4 N-Acetyl-D-glucosamine 1-phosphate [cytoplasm] + 14 D-Mannose [endoplasmic reticulum] + PAS_chr2-1_0057_misfolding [cytoplasm]

2276. PAS_chr2-1_0057_M8_COPII_common_ERGLA_Sec12p_Sar1p_Sec23p_Sec24p_Erv29p COPII formation
   PAS_chr2-1_0057_M8_COP_coated [endoplasmic reticulum] -> PAS_chr2-1_0057_M8_COP_coated [cytoplasm]

2277. PAS_chr2-1_0057_M8_COPII_common_ERGLA_Ypt1p_Uso1p_bug1p_Bet3p_Bet5p_Trs20p_Trs23p_Trs31p_Trs33p COPII fusion
   H2O [cytoplasm] + GTP [cytoplasm] + PAS_chr2-1_0057_M8_COP_coated [cytoplasm] -> H+ [cytoplasm] + Phosphate [cytoplasm] + GDP [cytoplasm] + PAS_chr2-1_0057_M8 [Golgi]

2278. PAS chr2-1 0057 M8 GNG G4 mature LDSV Arf1p Sec3p Sec5p Sec6p Sec8p Sec10p Sec15p Exo70p Exo84p Sec4p Chc1p Clc1p
   H2O [cytoplasm] + GTP [cytoplasm] + PAS_chr2-1_0057_M8_GNG_G4_mature [Golgi] -> H+ [cytoplasm] + Phosphate [cytoplasm] + GDP [cytoplasm] + PAS_chr2-1_0057_folding [cell envelope]

2279. NTP1_no_14_fwd_complex_formation
   PAS_chr2-1_0057_folding [cell envelope] -> NTP1_no_14_fwd_complex [cytoplasm]

2280. PAS_chr2-1_0065_Post_translation_PSTA_sec_BIP_NEFS_complex
   30 H2O [cytoplasm] + 30 ATP [cytoplasm] + PAS_chr2-1_0065_translocate_3 [cytoplasm] -> 30 H+ [cytoplasm] + 30 Phosphate [cytoplasm] + 30 ADP [cytoplasm] + PAS_chr2-1_0065 [endoplasmic reticulum]

2281. PAS_chr2-1_0065_Signal peptidase
   H2O [cytoplasm] + PAS_chr2-1_0065_translocate_3 [cytoplasm] -> PAS_chr2-1_0065 [endoplasmic reticulum] + PAS_chr2-1_0065_sp [endoplasmic reticulum]

2282. PAS_chr2-1_0065_export sp to cytosol
   PAS_chr2-1_0065_sp [endoplasmic reticulum] -> PAS_chr2-1_0065_sp [cytoplasm]

2283. PAS_chr2-1_0065_M9_Survaliancecplx formation of misfoled protein_Yos9p_Hrd1p_Hrd3p
   8 Ubiquitin_for_Transfer [cytoplasm] + PAS_chr2-1_0065_M9_misf_G5 [endoplasmic reticulum] -> 8 Ubiquitin [cytoplasm] + PAS_chr2-1_0065_M9_misf_G6 [cytoplasm]

2284. PAS chr2-1 0065 M9 ERAD sec Dsk2p Rad23p Png1p Uba1p complex
   PAS_chr2-1_0065_M9_misf_G6 [cytoplasm] -> 2 N-Acetyl-D-glucosamine 1-phosphate [cytoplasm] + 7 D-Mannose [endoplasmic reticulum] + PAS_chr2-1_0065_misfolding [cytoplasm]

2285. PAS_chr2-1_0065_M8_COPII_common_ERGLA_Sec12p_Sar1p_Sec23p_Sec24p_Erv29p COPII formation
   PAS_chr2-1_0065_M8_COP_coated [endoplasmic reticulum] -> PAS_chr2-1_0065_M8_COP_coated [cytoplasm]

2286. PAS_chr2-1_0065_M8_COPII_common_ERGLA_Ypt1p_Uso1p_bug1p_Bet3p_Bet5p_Trs20p_Trs23p_Trs31p_Trs33p COPII fusion
   H2O [cytoplasm] + GTP [cytoplasm] + PAS_chr2-1_0065_M8_COP_coated [cytoplasm] -> H+ [cytoplasm] + Phosphate [cytoplasm] + GDP [cytoplasm] + PAS_chr2-1_0065_M8 [Golgi]

2287. PAS chr2-1 0065 M8 GNG G4 mature LDSV Arf1p Sec3p Sec5p Sec6p Sec8p Sec10p Sec15p Exo70p Exo84p Sec4p Chc1p Clc1p
   H2O [cytoplasm] + GTP [cytoplasm] + PAS_chr2-1_0065_M8_GNG_G4_mature [Golgi] -> H+ [cytoplasm] + Phosphate [cytoplasm] + GDP [cytoplasm] + PAS_chr2-1_0065_folding [cell envelope]

2288. CHTNS_no_3_fwd_complex_formation
   PAS_chr2-1_0065_folding [cell envelope] -> CHTNS_no_3_fwd_complex [cytoplasm]

2289. PAS_chr2-1_0072_Post_translation_PSTA_sec_BIP_NEFS_complex
   12 H2O [cytoplasm] + 12 ATP [cytoplasm] + PAS_chr2-1_0072_translocate_3 [cytoplasm] -> 12 H+ [cytoplasm] + 12 Phosphate [cytoplasm] + 12 ADP [cytoplasm] + PAS_chr2-1_0072 [endoplasmic reticulum]

2290. PAS_chr2-1_0072_Signal peptidase
   H2O [cytoplasm] + PAS_chr2-1_0072_translocate_3 [cytoplasm] -> PAS_chr2-1_0072 [endoplasmic reticulum] + PAS_chr2-1_0072_sp [endoplasmic reticulum]

2291. PAS_chr2-1_0072_export sp to cytosol
   PAS_chr2-1_0072_sp [endoplasmic reticulum] -> PAS_chr2-1_0072_sp [cytoplasm]

2292. PAS_chr2-1_0072_ERADM_sec_Sbh1p_Sss1p_Ssh1p_Cdc48p_Ubx2p_Ufd1p_Npl4p_complex
   8 Ubiquitin_for_Transfer [cytoplasm] + PAS_chr2-1_0072_misf_G5 [endoplasmic reticulum] -> 8 Ubiquitin [cytoplasm] + PAS_chr2-1_0072_misf_G6 [cytoplasm]

2293. PAS_chr2-1_0072_COPII_common_ERGLA_Sec12p_Sar1p_Sec23p_Sec24p_Erv29p COPII formation
   PAS_chr2-1_0072_COP_coated [endoplasmic reticulum] -> PAS_chr2-1_0072_COP_coated [cytoplasm]

2294. PAS_chr2-1_0072_COPII_common_ERGLA_Ypt1p_Uso1p_bug1p_Bet3p_Bet5p_Trs20p_Trs23p_Trs31p_Trs33p COPII fusion
   H2O [cytoplasm] + GTP [cytoplasm] + PAS_chr2-1_0072_COP_coated [cytoplasm] -> H+ [cytoplasm] + Phosphate [cytoplasm] + GDP [cytoplasm] + PAS_chr2-1_0072 [Golgi]

2295. PAS chr2-1 0072 mature GLER COPI formation Arf1p Gea2p Rer1p Erd2p Cop1p Sec26p Sec27p Sec21p Ret2p Sec28p Ret3p
   2 H2O [cytoplasm] + 2 GTP [cytoplasm] + PAS_chr2-1_0072_mature [Golgi] -> 2 H+ [cytoplasm] + 2 Phosphate [cytoplasm] + 2 GDP [cytoplasm] + PAS_chr2-1_0072_mature_COPI_G1 [cytoplasm]

2296. PAS chr2-1 0072 mature GLER COPI uncoating and fission Rer1p Ret2p Cop1p Sec27p Sec21p Bet1p
   PAS_chr2-1_0072_mature_COPI_G1 [cytoplasm] -> PAS_chr2-1_0072_mature [endoplasmic reticulum]

2297. PAS_chr2-1_0072_mature_GLER3_final demand
   PAS_chr2-1_0072_mature [endoplasmic reticulum] -> PAS_chr2-1_0072_folding [endoplasmic reticulum membrane]

2298. DESAT182_no_1_fwd_complex_formation
   PAS_chr2-1_0072_folding [endoplasmic reticulum membrane] -> DESAT182_no_1_fwd_complex [cytoplasm]

2299. HXDCEALR_no_1_fwd_complex_formation
   PAS_chr2-1_0072_folding [endoplasmic reticulum membrane] -> HXDCEALR_no_1_fwd_complex [cytoplasm]

2300. HXDCEALR_no_1_rvs_complex_formation
   PAS_chr2-1_0072_folding [endoplasmic reticulum membrane] -> HXDCEALR_no_1_rvs_complex [cytoplasm]

2301. DESAT18_2_no_1_fwd_complex_formation
   PAS_chr2-1_0072_folding [endoplasmic reticulum membrane] -> DESAT18_2_no_1_fwd_complex [cytoplasm]

2302. DESAT16_no_1_fwd_complex_formation
   PAS_chr2-1_0072_folding [endoplasmic reticulum membrane] -> DESAT16_no_1_fwd_complex [cytoplasm]

2303. DESAT18_no_1_fwd_complex_formation
   PAS_chr2-1_0072_folding [endoplasmic reticulum membrane] -> DESAT18_no_1_fwd_complex [cytoplasm]

2304. FCYTDESAT18_no_2_fwd_complex_formation
   PAS_chr2-1_0072_folding [endoplasmic reticulum membrane] -> FCYTDESAT18_no_2_fwd_complex [cytoplasm]

2305. Importing PAS_chr2-1_0089 into m
   PAS_chr2-1_0089_peptide [cytoplasm] -> PAS_chr2-1_0089_peptide [mitochondrion]

2306. export PAS_chr2-1_0089 subunit from m
   PAS_chr2-1_0089_subunit [mitochondrion] -> PAS_chr2-1_0089_subunit [cytoplasm]

2307. export PAS_chr2-1_0089 subunit from m
   PAS_chr2-1_0089_subunit [mitochondrion] -> PAS_chr2-1_0089_subunit [cytoplasm]

2308. Importing PAS_chr2-1_0090 into m
   PAS_chr2-1_0090_peptide [cytoplasm] -> PAS_chr2-1_0090_peptide [mitochondrion]

2309. export PAS_chr2-1_0090 subunit from m
   PAS_chr2-1_0090_subunit [mitochondrion] -> PAS_chr2-1_0090_subunit [cytoplasm]

2310. export PAS_chr2-1_0090 subunit from m
   PAS_chr2-1_0090_subunit [mitochondrion] -> PAS_chr2-1_0090_subunit [cytoplasm]

2311. Importing PAS_chr2-1_0100 into n
   PAS_chr2-1_0100_peptide [cytoplasm] -> PAS_chr2-1_0100_peptide [nucleus]

2312. export PAS_chr2-1_0100 subunit from n
   PAS_chr2-1_0100_subunit [nucleus] -> PAS_chr2-1_0100_subunit [cytoplasm]

2313. export PAS_chr2-1_0100 subunit from n
   PAS_chr2-1_0100_subunit [nucleus] -> PAS_chr2-1_0100_subunit [cytoplasm]

2314. PAS_chr2-1_0103 Signal peptidase
   H2O [cytoplasm] + PAS_chr2-1_0103_translocate_3 [cytoplasm] -> PAS_chr2-1_0103 [endoplasmic reticulum] + PAS_chr2-1_0103_sp [endoplasmic reticulum]

2315. PAS_chr2-1_0103_export sp to cytosol
   PAS_chr2-1_0103_sp [endoplasmic reticulum] -> PAS_chr2-1_0103_sp [cytoplasm]

2316. PAS_chr2-1_0103_DSB_M9_Survaliancecplx formation of misfoled protein_Yos9p_Hrd1p_Hrd3p
   8 Ubiquitin_for_Transfer [cytoplasm] + PAS_chr2-1_0103_DSB_M9_misf_G5 [endoplasmic reticulum] -> 8 Ubiquitin [cytoplasm] + PAS_chr2-1_0103_DSB_M9_misf_G6 [cytoplasm]

2317. PAS chr2-1 0103 DSB M9 ERAD sec Dsk2p Rad23p Png1p Uba1p complex
   PAS_chr2-1_0103_DSB_M9_misf_G6 [cytoplasm] -> 2 N-Acetyl-D-glucosamine 1-phosphate [cytoplasm] + 7 D-Mannose [endoplasmic reticulum] + PAS_chr2-1_0103_misfolding [cytoplasm]

2318. PAS_chr2-1_0103_DSB_M8_COPII_common_ERGLA_Sec12p_Sar1p_Sec23p_Sec24p_Erv29p COPII formation
   PAS_chr2-1_0103_DSB_M8_COP_coated [endoplasmic reticulum] -> PAS_chr2-1_0103_DSB_M8_COP_coated [cytoplasm]

2319. PAS_chr2-1_0103_DSB_M8_COPII_common_ERGLA_Ypt1p_Uso1p_Bet3p_Bet5p_Trs20p_Trs23p_Trs31p_Trs33p COPII fusion
   H2O [cytoplasm] + GTP [cytoplasm] + PAS_chr2-1_0103_DSB_M8_COP_coated [cytoplasm] -> H+ [cytoplasm] + Phosphate [cytoplasm] + GDP [cytoplasm] + PAS_chr2-1_0103_DSB_M8 [Golgi]

2320. PAS chr2-1 0103 DSB M8 GNG G4 mature HDSVI Arf1p Pep12p Swa2p Chc1p Clc1p Apl4p Apl2p Apm1p Aps1p
   H2O [cytoplasm] + GTP [cytoplasm] + PAS_chr2-1_0103_DSB_M8_GNG_G4_mature [Golgi] -> H+ [cytoplasm] + Phosphate [cytoplasm] + GDP [cytoplasm] + PAS_chr2-1_0103_DSB_M8_GNG_G4_mature [cell envelope]

2321. PAS chr2-1 0103 DSB M8 GNG G4 mature HDSVII Vps1p Chc1p Clc1p
   H2O [cytoplasm] + GTP [cytoplasm] + PAS_chr2-1_0103_DSB_M8_GNG_G4_mature [cell envelope] -> H+ [cytoplasm] + Phosphate [cytoplasm] + GDP [cytoplasm] + PAS_chr2-1_0103_folding [extracellular]

2322. ACP1e_no_1_fwd_complex_formation
   PAS_chr2-1_0103_folding [extracellular] -> ACP1e_no_1_fwd_complex [cytoplasm]

2323. THMDPe_no_1_fwd_complex_formation
   PAS_chr2-1_0103_folding [extracellular] -> THMDPe_no_1_fwd_complex [cytoplasm]

2324. THMPe_no_1_fwd_complex_formation
   PAS_chr2-1_0103_folding [extracellular] -> THMPe_no_1_fwd_complex [cytoplasm]

2325. Importing PAS_chr2-1_0111 into m
   PAS_chr2-1_0111_peptide [cytoplasm] -> PAS_chr2-1_0111_peptide [mitochondrion]

2326. export PAS_chr2-1_0111 subunit from m
   PAS_chr2-1_0111_subunit [mitochondrion] -> PAS_chr2-1_0111_subunit [cytoplasm]

2327. export PAS_chr2-1_0111 subunit from m
   PAS_chr2-1_0111_subunit [mitochondrion] -> PAS_chr2-1_0111_subunit [cytoplasm]

2328. Importing PAS_chr2-1_0120 into m
   PAS_chr2-1_0120_peptide [cytoplasm] -> PAS_chr2-1_0120_peptide [mitochondrion]

2329. export PAS_chr2-1_0120 subunit from m
   PAS_chr2-1_0120_subunit [mitochondrion] -> PAS_chr2-1_0120_subunit [cytoplasm]

2330. export PAS_chr2-1_0120 subunit from m
   PAS_chr2-1_0120_subunit [mitochondrion] -> PAS_chr2-1_0120_subunit [cytoplasm]

2331. Importing PAS_chr2-1_0123 into m
   PAS_chr2-1_0123_peptide [cytoplasm] -> PAS_chr2-1_0123_peptide [mitochondrion]

2332. export PAS_chr2-1_0123 subunit from m
   PAS_chr2-1_0123_subunit [mitochondrion] -> PAS_chr2-1_0123_subunit [cytoplasm]

2333. export PAS_chr2-1_0123 subunit from m
   PAS_chr2-1_0123_subunit [mitochondrion] -> PAS_chr2-1_0123_subunit [cytoplasm]

2334. Importing PAS_chr2-1_0125 into n
   PAS_chr2-1_0125_peptide [cytoplasm] -> PAS_chr2-1_0125_peptide [nucleus]

2335. export PAS_chr2-1_0125 subunit from n
   PAS_chr2-1_0125_subunit [nucleus] -> PAS_chr2-1_0125_subunit [cytoplasm]

2336. export PAS_chr2-1_0125 subunit from n
   PAS_chr2-1_0125_subunit [nucleus] -> PAS_chr2-1_0125_subunit [cytoplasm]

2337. PAS_chr2-1_0129_Post_translation_PSTA_sec_BIP_NEFS_complex
   15 H2O [cytoplasm] + 15 ATP [cytoplasm] + PAS_chr2-1_0129_translocate_3 [cytoplasm] -> 15 H+ [cytoplasm] + 15 Phosphate [cytoplasm] + 15 ADP [cytoplasm] + PAS_chr2-1_0129 [endoplasmic reticulum]

2338. PAS_chr2-1_0129_Signal peptidase
   H2O [cytoplasm] + PAS_chr2-1_0129_translocate_3 [cytoplasm] -> PAS_chr2-1_0129 [endoplasmic reticulum] + PAS_chr2-1_0129_sp [endoplasmic reticulum]

2339. PAS_chr2-1_0129_export sp to cytosol
   PAS_chr2-1_0129_sp [endoplasmic reticulum] -> PAS_chr2-1_0129_sp [cytoplasm]

2340. PAS_chr2-1_0129_OG_M1_Survaliancecplx formation of misfoled protein_Yos9p_Hrd1p_Hrd3p
   8 Ubiquitin_for_Transfer [cytoplasm] + PAS_chr2-1_0129_OG_M1_misf_G5 [endoplasmic reticulum] -> 8 Ubiquitin [cytoplasm] + PAS_chr2-1_0129_OG_M1_misf_G6 [cytoplasm]

2341. PAS chr2-1 0129 OG M1 ERAD sec Dsk2p Rad23p Png1p Uba1p complex
   PAS_chr2-1_0129_OG_M1_misf_G6 [cytoplasm] -> D-Mannose [endoplasmic reticulum] + PAS_chr2-1_0129_misfolding [cytoplasm]

2342. PAS_chr2-1_0129_OG_M1_COPII_common_ERGLA_Sec12p_Sar1p_Sec23p_Sec24p_Erv29p COPII formation
   PAS_chr2-1_0129_OG_M1_COP_coated [endoplasmic reticulum] -> PAS_chr2-1_0129_OG_M1_COP_coated [cytoplasm]

2343. PAS_chr2-1_0129_OG_M1_COPII_common_ERGLA_Ypt1p_Uso1p_bug1p_Bet3p_Bet5p_Trs20p_Trs23p_Trs31p_Trs33p COPII fusion
   H2O [cytoplasm] + GTP [cytoplasm] + PAS_chr2-1_0129_OG_M1_COP_coated [cytoplasm] -> H+ [cytoplasm] + Phosphate [cytoplasm] + GDP [cytoplasm] + PAS_chr2-1_0129_OG_M1 [Golgi]

2344. PAS chr2-1 0129 OG M1 GOG G1 mature LDSV Arf1p Sec3p Sec5p Sec6p Sec8p Sec10p Sec15p Exo70p Exo84p Sec4p Chc1p Clc1p
   H2O [cytoplasm] + GTP [cytoplasm] + PAS_chr2-1_0129_OG_M1_GOG_G1_mature [Golgi] -> H+ [cytoplasm] + Phosphate [cytoplasm] + GDP [cytoplasm] + PAS_chr2-1_0129_folding [cell envelope]

2345. ABUTt2r_no_1_fwd_complex_formation
   PAS_chr2-1_0129_folding [cell envelope] -> ABUTt2r_no_1_fwd_complex [cytoplasm]

2346. ABUTt2r_no_1_rvs_complex_formation
   PAS_chr2-1_0129_folding [cell envelope] -> ABUTt2r_no_1_rvs_complex [cytoplasm]

2347. ALAt2r_no_3_fwd_complex_formation
   PAS_chr2-1_0129_folding [cell envelope] -> ALAt2r_no_3_fwd_complex [cytoplasm]

2348. ALAt2r_no_3_rvs_complex_formation
   PAS_chr2-1_0129_folding [cell envelope] -> ALAt2r_no_3_rvs_complex [cytoplasm]

2349. GLYt2r_no_3_fwd_complex_formation
   PAS_chr2-1_0129_folding [cell envelope] -> GLYt2r_no_3_fwd_complex [cytoplasm]

2350. GLYt2r_no_3_rvs_complex_formation
   PAS_chr2-1_0129_folding [cell envelope] -> GLYt2r_no_3_rvs_complex [cytoplasm]